One subsystem of Path2Models BMID000000141550, a genome-scale metabolic model of Carboxydothermus hydrogenoformans (strain Z-2901 / DSM 6008): 9 reactions and 7 genes.
The model assigns no subsystems; reactions are grouped by the KEGG pathway of their KEGG reaction, so a group may be only a fragment of its pathway. Arrows are two-way because the pipeline did not curate directions.

1. R07899, EC 2.3.1.16
   CoA + OPC4-3-ketoacyl-CoA <=> acetyl-CoA(4-) + jasmonoyl-CoA  (intracellular)
   Genes: CHY_1608 or CHY_1743 or MetaCyc_GJCN_1607_MONOMER

2. R07895, EC 2.3.1.16
   CoA + OPC6-3-ketoacyl-CoA <=> acetyl-CoA(4-) + OPC4-CoA  (intracellular)
   Genes: CHY_1608 or CHY_1743 or MetaCyc_GJCN_1607_MONOMER

3. R07891, EC 2.3.1.16
   CoA + OPC8-3-ketoacyl-CoA <=> acetyl-CoA(4-) + OPC6-CoA  (intracellular)
   Genes: CHY_1608 or CHY_1743 or MetaCyc_GJCN_1607_MONOMER

4. R07897, EC 4.2.1.17, 4.2.1.74
   H2O + OPC4-trans-2-enoyl-CoA <=> OPC4-3-hydroxyacyl-CoA  (intracellular)
   Genes: MetaCyc_GJCN_1735_MONOMER or MetaCyc_GJCN_2253_MONOMER

5. R07898, EC 1.1.1.211, 1.1.1.35
   H(+) + NADH(2-) + OPC4-3-ketoacyl-CoA <=> OPC4-3-hydroxyacyl-CoA + NAD(+)  (intracellular)
   Genes: MetaCyc_GJCN_1608_MONOMER or MetaCyc_GJCN_1738_MONOMER

6. R07890, EC 1.1.1.211, 1.1.1.35
   H(+) + NADH(2-) + OPC8-3-ketoacyl-CoA <=> OPC8-3-hydroxyacyl-CoA + NAD(+)  (intracellular)
   Genes: MetaCyc_GJCN_1608_MONOMER or MetaCyc_GJCN_1738_MONOMER

7. R07889, EC 4.2.1.17, 4.2.1.74
   H2O + OPC8-trans-2-enoyl-CoA <=> OPC8-3-hydroxyacyl-CoA  (intracellular)
   Genes: MetaCyc_GJCN_1735_MONOMER or MetaCyc_GJCN_2253_MONOMER

8. R07894, EC 1.1.1.211, 1.1.1.35
   H(+) + NADH(2-) + OPC6-3-ketoacyl-CoA <=> OPC6-3-hydroxyacyl-CoA + NAD(+)  (intracellular)
   Genes: MetaCyc_GJCN_1608_MONOMER or MetaCyc_GJCN_1738_MONOMER

9. R07893, EC 4.2.1.17, 4.2.1.74
   H2O + OPC6-trans-2-enoyl-CoA <=> OPC6-3-hydroxyacyl-CoA  (intracellular)
   Genes: MetaCyc_GJCN_1735_MONOMER or MetaCyc_GJCN_2253_MONOMER

Genes: CHY_1608, CHY_1743, MetaCyc_GJCN_1607_MONOMER, MetaCyc_GJCN_1735_MONOMER, MetaCyc_GJCN_2253_MONOMER, MetaCyc_GJCN_1608_MONOMER, MetaCyc_GJCN_1738_MONOMER

Subsystem: alpha-Linolenic acid metabolism